Arginine and proline metabolism in an organism or community that the file does not name
Subsystem of XR_BF (itsamit/BovineGut), a genome-scale metabolic model of an organism or community that the file does not name. It holds 42 reactions and 29 genes.
The model file names no subsystems; reactions are grouped by the subsystem or pathway that their identifiers have in BiGG, VMH, KEGG or MetaCyc, so a group may be only a fragment of its pathway.

1. ATP:L-glutamate 5-phosphotransferase (rxn00179_c0bf), EC 2.7.2.11
   L-Glutamate + ATP <=> L-Glutamyl 5-phosphate + ADP  (c0bf)
   Genes: fig|6666666.1032887.peg.59

2. L glutamate 5 semialdehyde NADP plus 5 oxidoreductase phosphorylating (rxn02373_c0bf), EC 1.2.1.41
   NADPH + H+ + L-Glutamyl 5-phosphate => NADP + Phosphate + L-Glutamate5-semialdehyde  (c0bf)
   Genes: fig|6666666.1032887.peg.4051

3. L-glutamate 5-semialdehyde dehydratase (spontaneous) (rxn02374_c0bf)
   L-Glutamate5-semialdehyde => 1-Pyrroline-5-carboxylate + H2O + H+  (c0bf)
   Genes: unknown gene

4. L-Proline:NADP+ 5-oxidoreductase (rxn00931_c0bf), EC 1.5.1.2
   NADP + L-Proline <=> NADPH + 2 H+ + 1-Pyrroline-5-carboxylate  (c0bf)
   Genes: fig|6666666.1032887.peg.3006

5. L-Proline:NAD+ 5-oxidoreductase (rxn00929_c0bf), EC 1.5.1.2
   NAD + L-Proline <=> NADH + 2 H+ + 1-Pyrroline-5-carboxylate  (c0bf)
   Genes: fig|6666666.1032887.peg.3006

6. L-Ornithine:2-oxo-acid aminotransferase (rxn00467_c0bf), EC 2.6.1.13
   L-Glutamate + L-Glutamate5-semialdehyde => 2-Oxoglutarate + Ornithine  (c0bf)
   Genes: unknown gene

7. N2-Acetyl-L-ornithine:L-glutamate N-acetyltransferase (rxn01636_c0bf), EC 2.3.1.35
   N-Acetylornithine + L-Glutamate <=> Ornithine + N-Acetyl-L-glutamate  (c0bf)
   Genes: fig|6666666.1032887.peg.2484

8. L ornithine carboxy lyase putrescine forming (rxn00470_c0bf), EC 4.1.1.17
   Ornithine + H+ => Putrescine + CO2  (c0bf)
   Genes: fig|6666666.1032887.peg.2964 or fig|6666666.1032887.peg.3898 or fig|6666666.1032887.peg.920

9. Carbamoyl-phosphate:L-ornithine carbamoyltransferase (rxn01019_c0bf), EC 2.1.3.3
   Ornithine + Carbamoylphosphate => Phosphate + H+ + Citrulline  (c0bf)
   Genes: fig|6666666.1032887.peg.2840

10. Acetyl-CoA:L-glutamate N-acetyltransferase (rxn00192_c0bf), EC 2.3.1.1
   Acetyl-CoA + L-Glutamate => N-Acetyl-L-glutamate + CoA + H+  (c0bf)
   Genes: fig|6666666.1032887.peg.2484

11. Creatinine iminohydrolase (rxn02090_c0bf), EC 3.5.4.1, 3.5.4.21
   Creatinine + H2O + H+ <=> N-Methylhydantoin + NH3  (c0bf)
   Genes: fig|6666666.1032887.peg.4036

12. 1-Pyrroline-4-hydroxy-2-carboxylate aminohydrolase (decyclizing) (rxn01635_c0bf), EC 3.5.4.22
   2,5-Dioxopentanoate + NH3 => 1-Pyrroline-4-hydroxy-2-carboxylate + H2O + H+  (c0bf)
   Genes: fig|6666666.1032887.peg.4034

13. gamma-glutamyl-gamma aminobutyric acid dehydrogenase (rxn05127_c0bf), EC 1.2.1.-
   gamma-glutamyl-gamma-butyraldehyde + H2O + NADP => gamma-Glutamyl-GABA + NADPH + 2 H+  (c0bf)
   Genes: fig|6666666.1032887.peg.18

14. L-Arginine iminohydrolase (rxn00395_c0bf), EC 3.5.3.6
   H2O + L-Arginine => Citrulline + NH3  (c0bf)
   Genes: fig|6666666.1032887.peg.3588 or fig|6666666.1032887.peg.3588

15. L arginine carboxy lyase agmatine forming (rxn00405_c0bf), EC 4.1.1.19
   L-Arginine + H+ => Agmatine + CO2  (c0bf)
   Genes: fig|6666666.1032887.peg.2964 or fig|6666666.1032887.peg.772

16. Agmatine iminohydrolase (rxn01029_c0bf), EC 3.5.3.12
   H2O + Agmatine => N-Carbamoylputrescine + NH3  (c0bf)
   Genes: fig|6666666.1032887.peg.874

17. L-Arginine amidinohydrolase (rxn00394_c0bf), EC 3.5.3.1
   H2O + L-Arginine => Ornithine + Urea  (c0bf)
   Genes: fig|6666666.1032887.peg.1537

18. 4-Aminobutyraldehyde:NAD+ oxidoreductase (rxn01459_c0bf), EC 1.2.1.3
   4-Aminobutanal + H2O + NADP => GABA + NADPH + 2 H+  (c0bf)
   Genes: fig|6666666.1032887.peg.4136

19. 4-aminobutanal:NAD+ 1-oxidoreductase (rxn01851_c0bf), EC 1.2.1.-, 1.2.1.19, 1.2.1.3
   H2O + NAD + 4-Aminobutanal => NADH + 2 H+ + GABA  (c0bf)
   Genes: fig|6666666.1032887.peg.4136 or fig|6666666.1032887.peg.18

20. rxn05126 (rxn05126_c0bf), EC 1.2.1.-
   H2O + NAD + gamma-glutamyl-gamma-butyraldehyde => NADH + 2 H+ + gamma-Glutamyl-GABA  (c0bf)
   Genes: fig|6666666.1032887.peg.18

21. N2-succinyl-L-arginine iminohydrolase (decarboxylating) (rxn02927_c0bf), EC 2.6.1.69, 3.5.3.23
   N2-Succinyl-L-arginine + 2 H2O + 2 H+ => N2-Succinyl-L-ornithine + CO2 + 2 NH3  (c0bf)
   Genes: fig|6666666.1032887.peg.3588

22. N acetyl L glutamate 5 semialdehyde NADP plus 5 oxidoreductase phosphrylating (rxn02465_c0bf), EC 1.2.1.38
   n-acetylglutamyl-phosphate + NADPH + H+ => 2-Acetamido-5-oxopentanoate + NADP + Phosphate  (c0bf)
   Genes: fig|6666666.1032887.peg.2482

23. ATP:L-glutamate 5-phosphotransferase (rxn00179_c0pr), EC 2.7.2.11
   L-Glutamate + ATP <=> L-Glutamyl 5-phosphate + ADP  (c0pr)
   Genes: fig|6666666.670881.peg.2314

24. L glutamate 5 semialdehyde NADP plus 5 oxidoreductase phosphorylating (rxn02373_c0pr), EC 1.2.1.41
   NADPH + H+ + L-Glutamyl 5-phosphate => NADP + Phosphate + L-Glutamate5-semialdehyde  (c0pr)
   Genes: fig|6666666.670881.peg.2315

25. L-glutamate 5-semialdehyde dehydratase (spontaneous) (rxn02374_c0pr)
   L-Glutamate5-semialdehyde => 1-Pyrroline-5-carboxylate + H2O + H+  (c0pr)
   Genes: unknown gene

26. L-Proline:NADP+ 5-oxidoreductase (rxn00931_c0pr), EC 1.5.1.2
   NADP + L-Proline <=> NADPH + 2 H+ + 1-Pyrroline-5-carboxylate  (c0pr)
   Genes: fig|6666666.670881.peg.2309

27. L-Proline:NAD+ 5-oxidoreductase (rxn00929_c0pr), EC 1.5.1.2
   NAD + L-Proline <=> NADH + 2 H+ + 1-Pyrroline-5-carboxylate  (c0pr)
   Genes: fig|6666666.670881.peg.2309

28. L-Ornithine:2-oxo-acid aminotransferase (rxn00467_c0pr), EC 2.6.1.13
   L-Glutamate5-semialdehyde + L-Glutamate <=> Ornithine + 2-Oxoglutarate  (c0pr)
   Genes: unknown gene

29. L ornithine carboxy lyase putrescine forming (rxn00470_c0pr), EC 4.1.1.17
   Ornithine + H+ => Putrescine + CO2  (c0pr)
   Genes: fig|6666666.670881.peg.487

30. carboxyspermidine:NADP+ oxidoreductase (rxn15947_c0pr), EC 1.5.1.-, 1.5.1.43
   NADPH + H+ + Putrescine + L-Aspartate4-semialdehyde <=> (2S)-2-amino-5-[(3-aminopropyl)amino]pentanoate + H2O + NADP  (c0pr)

31. carboxyspermidine carboxy-lyase (spermidine-forming) (rxn15949_c0pr), EC 4.1.1.-, 4.1.1.96
   (2S)-2-amino-5-[(3-aminopropyl)amino]pentanoate + H+ => CO2 + Spermidine  (c0pr)

32. N2-Acetyl-L-ornithine amidohydrolase (rxn00469_c0pr), EC 3.5.1.14, 3.5.1.16
   H2O + N-Acetylornithine <=> Acetate + Ornithine  (c0pr)
   Genes: fig|6666666.670881.peg.672

33. Carbamoyl-phosphate:L-ornithine carbamoyltransferase (rxn01019_c0pr), EC 2.1.3.3
   Ornithine + Carbamoylphosphate => Citrulline + Phosphate + H+  (c0pr)
   Genes: unknown gene

34. Creatinine iminohydrolase (rxn02090_c0pr), EC 3.5.4.1, 3.5.4.21
   Creatinine + H2O + H+ <=> N-Methylhydantoin + NH3  (c0pr)
   Genes: fig|6666666.670881.peg.2013

35. 1-Pyrroline-4-hydroxy-2-carboxylate aminohydrolase (decyclizing) (rxn01635_c0pr), EC 3.5.4.22
   2,5-Dioxopentanoate + NH3 => 1-Pyrroline-4-hydroxy-2-carboxylate + H2O + H+  (c0pr)
   Genes: fig|6666666.670881.peg.2509

36. carbamoyl-phosphate:N2-succinyl-L-ornithine carbamoyltransferase (rxn14372_c0pr), EC 2.1.3.11
   Carbamoylphosphate + N2-Succinyl-L-ornithine + H+ <=> N-Succinyl-L-citrulline + Phosphate  (c0pr)
   Genes: fig|6666666.670881.peg.2317

37. gamma-glutamyl-gamma aminobutyric acid dehydrogenase (rxn05127_c0pr), EC 1.2.1.-
   gamma-glutamyl-gamma-butyraldehyde + H2O + NADP => gamma-Glutamyl-GABA + NADPH + 2 H+  (c0pr)
   Genes: fig|6666666.670881.peg.47

38. L arginine carboxy lyase agmatine forming (rxn00405_c0pr), EC 4.1.1.19
   L-Arginine + H+ => Agmatine + CO2  (c0pr)
   Genes: fig|6666666.670881.peg.2743

39. Agmatine iminohydrolase (rxn01029_c0pr), EC 3.5.3.12
   H2O + Agmatine => N-Carbamoylputrescine + NH3  (c0pr)
   Genes: fig|6666666.670881.peg.1492

40. carbamoyl-phosphate:N2-acetyl-L-ornithine carbamoyltransferase (rxn05012_c0pr), EC 2.1.3.9
   N-Acetylornithine + Carbamoylphosphate => N-Acetyl-L-citrulline + Phosphate + H+  (c0pr)
   Genes: fig|6666666.670881.peg.397

41. 4-aminobutanal:NAD+ 1-oxidoreductase (rxn01851_c0pr), EC 1.2.1.-, 1.2.1.19, 1.2.1.3
   4-Aminobutanal + H2O + NAD => GABA + NADH + 2 H+  (c0pr)
   Genes: fig|6666666.670881.peg.47

42. rxn05126 (rxn05126_c0pr), EC 1.2.1.-
   H2O + NAD + gamma-glutamyl-gamma-butyraldehyde => NADH + 2 H+ + gamma-Glutamyl-GABA  (c0pr)
   Genes: fig|6666666.670881.peg.47

Genes: fig|6666666.1032887.peg.59, fig|6666666.1032887.peg.2484, fig|6666666.1032887.peg.4036, fig|6666666.1032887.peg.2964, fig|6666666.1032887.peg.3898, fig|6666666.1032887.peg.920, fig|6666666.1032887.peg.4034, fig|6666666.1032887.peg.18, fig|6666666.1032887.peg.3588, fig|6666666.1032887.peg.772, fig|6666666.1032887.peg.1537, fig|6666666.1032887.peg.3006, fig|6666666.1032887.peg.4136, fig|6666666.1032887.peg.4051, fig|6666666.1032887.peg.2482, fig|6666666.1032887.peg.874, fig|6666666.1032887.peg.2840, fig|6666666.670881.peg.2314, fig|6666666.670881.peg.2013, fig|6666666.670881.peg.487, fig|6666666.670881.peg.2509, fig|6666666.670881.peg.2317, fig|6666666.670881.peg.47, fig|6666666.670881.peg.2743, fig|6666666.670881.peg.2309, fig|6666666.670881.peg.397, fig|6666666.670881.peg.672, fig|6666666.670881.peg.2315, fig|6666666.670881.peg.1492